One subsystem of AGORA 1.03 Fusobacterium varium ATCC 27725, a genome-scale metabolic model of Fusobacterium varium ATCC 27725: 9 reactions and 7 genes.

1. Erythrose 4-phosphate dehydrogenase, EC 1.2.1.72
   D-Erythrose 4-phosphate + H2O + NAD+ <-> 4-Phospho-D-erythronate + 2 H+ + NADH  (cytosol)
   Genes: 469618.3.peg.1353

2. Pyridoxine biosynthesis glutamine amidotransferase
   Glyceraldehyde 3-phosphate + L-glutamine + D-ribulose 5-phosphate(2-) -> L-glutamate(1-) + 3 H2O + H+ + phosphate + Pyridoxal 5-phosphate  (cytosol)
   Genes: 469618.3.peg.266 and 469618.3.peg.267

3. O-Phospho-4-hydroxy-L-threonine:2-oxoglutarate aminotransferase, EC 2.6.1.52
   L-glutamate(1-) + 2-Oxo-3-hydroxy-4-phosphobutanoate <-> 2-Oxoglutarate + O-Phospho-4-hydroxy-L-threonine  (cytosol)
   Genes: 469618.3.peg.701

4. 4-Hydroxy-L-threonine synthase, EC 4.2.3, 4.2.3.1
   H2O + O-Phospho-4-hydroxy-L-threonine -> 4-Hydroxy-L-threonine + phosphate  (cytosol)
   Genes: 469618.3.peg.2572 and 469618.3.peg.2573

5. NAD-dependent threonine 4-phosphate dehydrogenase
   NAD+ + O-Phospho-4-hydroxy-L-threonine <-> 2-Amino-3-oxo-4-phosphonooxybutyrate + H+ + NADH  (cytosol)
   Genes: 469618.3.peg.701

6. 4-hydroxythreonine-4-phosphate dehydrogenase
   2-Amino-3-oxo-4-phosphonooxybutyrate + H+ -> 3-Amino-2-oxopropyl phosphate + CO2  (cytosol)

7. Pyridoxamine Kinase, EC 2.7.1.35
   ATP + Pyridoxamine -> ADP + H+ + Pyridoxamine 5-phosphate  (cytosol)
   Genes: 469618.3.peg.2118

8. Pyridoxal Kinase, EC 2.7.1.35
   ATP + Pyridoxal -> ADP + H+ + Pyridoxal 5-phosphate  (cytosol)
   Genes: 469618.3.peg.2118

9. Pyridoxine Kinase, EC 2.7.1.35
   ATP + Pyridoxine -> ADP + H+ + Pyridoxine 5-phosphate  (cytosol)
   Genes: 469618.3.peg.2118

Genes: 469618.3.peg.2572, 469618.3.peg.2573, 469618.3.peg.1353, 469618.3.peg.701, 469618.3.peg.266, 469618.3.peg.267, 469618.3.peg.2118

Subsystem: Vitamin B6 metabolism